Pathway: Pentose and glucuronate interconversions - Staphylococcus aureus subsp. aureus N315 (MRSA/VSSA)
KEGG pathway sau00040
Organism: Staphylococcus aureus subsp. aureus N315 (MRSA/VSSA) (Prokaryotes > Bacteria > Bacilli > Staphylococcus)
Derived from the reference map by orthology, which does not show that the pathway is active here.
Class: Metabolism > Carbohydrate metabolism

Reactions
  Xylitol <=> D-Xylulose. Xylitol + NAD+ <=> D-Xylulose + NADH + H+ (R01896, EC 1.1.1.14). Catalysed by L-iditol 2-dehydrogenase: SA0239, ORFID:SA0240 (SA0240).
  D-Glucose 1-phosphate => UDP-glucose. UTP + D-Glucose 1-phosphate <=> Diphosphate + UDP-glucose (R00289, EC 2.7.7.9). Catalysed by UTP--glucose-1-phosphate uridylyltransferase: gtaB (SA2288).
  D-Ribulose 5-phosphate <=> D-Xylulose 5-phosphate (R01529, EC 5.1.3.1). Catalysed by ribulose-phosphate 3-epimerase: cfxE (SA1065).
  D-Ribitol 5-phosphate <=> D-Ribulose 5-phosphate. D-Ribitol 5-phosphate + NADP+ <=> D-Ribulose 5-phosphate + NADPH + H+ (R01525, EC 1.1.1.405). Catalysed by ribitol-5-phosphate 2-dehydrogenase (NADP+): ORFID:SA0242 (SA0242), ORFID:SA0246 (SA0246).
  D-Ribulose <=> D-Ribulose 5-phosphate. ATP + D-Ribulose <=> ADP + D-Ribulose 5-phosphate (R01526, EC 2.7.1.16). Catalysed by L-ribulokinase: araB (SA0510).
  L-Ribulose <=> L-Ribulose 5-phosphate. ATP + L-Ribulose <=> ADP + L-Ribulose 5-phosphate (R02439, EC 2.7.1.16). Catalysed by L-ribulokinase: araB.
  D-Ribitol 5-phosphate <=> CDP-ribitol. CTP + D-Ribitol 5-phosphate <=> Diphosphate + CDP-ribitol (R02921, EC 2.7.7.40). Catalysed by D-ribitol-5-phosphate cytidylyltransferase: ORFID:SA0241 (SA0241), SA0245.
